KBase model GCF_001442535.1: Lipopolysaccharide biosynthesis
Organism: Lysobacter antibioticus
18 reactions and 11 genes.
The model file names no subsystems; reactions are grouped by the subsystem or pathway that their identifiers have in BiGG, VMH, KEGG or MetaCyc, so a group may be only a fragment of its pathway.

1. phosphoenolpyruvate:D-arabinose-5-phosphate C-(1-carboxyvinyl)transferase (phosphate-hydrolysing, 2-carboxy-2-oxoethyl-forming) (rxn02331_c0), EC 2.5.1.55, 4.1.2.16
   H2O + Phosphoenolpyruvate + D-Arabinose5-phosphate => Phosphate + 3-Deoxy-D-manno-octulosonate8-phosphate  (cytosol)
   Genes: GLA29479_RS03800

2. 3-Deoxy-D-manno-octulosonate-8-phosphate 8-phosphohydrolase (rxn02404_c0), EC 3.1.3.45
   H2O + 3-Deoxy-D-manno-octulosonate8-phosphate => Phosphate + KDO  (cytosol)
   Genes: GLA29479_RS03050

3. CTP:3-deoxy-D-manno-octulosonate cytidylyltransferase (rxn02405_c0), EC 2.7.7.38
   CTP + KDO => PPi + H+ + CMP-KDO  (cytosol)
   Genes: GLA29479_RS07145

4. CMP-3-deoxy-D-manno-oct-2-ulosonate:lipid IVA 3-deoxy-D-manno-oct-2-ulosonate transferase (rxn03182_c0), EC 2.4.99.12
   CMP-KDO + Lipid IV(A) => CMP + H+ + KDO-lipid IV(A)  (cytosol)

5. CMP-3-deoxy-D-manno-oct-2-ulosonate:(KDO)-lipid IVA 3-deoxy-D-manno-oct-2-ulosonate transferase (rxn03439_c0), EC 2.4.99.13
   CMP-KDO + KDO-lipid IV(A) => CMP + H+ + kdo2-lipid iva  (cytosol)

6. Endotoxin Synthesis (lauroyl transferase) (rxn06865_c0), EC 2.3.1.-, 2.3.1.241
   kdo2-lipid iva + Dodecanoyl-ACP => Lauroyl-KDO2-lipid IV(A) + ACP  (cytosol)
   Genes: GLA29479_RS15405 and GLA29479_RS22065

7. Endotoxin Synthesis (myristoyl transferase) (rxn06848_c0), EC 2.3.1.-
   Lauroyl-KDO2-lipid IV(A) + Myristoyl-ACP => kdo2-lipid a + ACP  (cytosol)

8. (R)-3-Hydroxytetradecanoly-[acyl-carrier-protein]:UDP-N-acetyl-glucosamine 3-O-(3-hydroxytetradecanoyl)transferase (rxn06729_c0), EC 2.3.1.129
   UDP-N-acetylglucosamine + H+ + HMA => UDP-3-O-(beta-hydroxymyristoyl)-N-acetylglucosamine + ACP  (cytosol)
   Genes: GLA29479_RS20050

9. UDP-3-O-[(3R)-3-hydroxymyristoyl]-N-acetylglucosamine amidohydrolase (rxn03146_c0), EC 3.5.1.108
   H2O + UDP-3-O-(beta-hydroxymyristoyl)-N-acetylglucosamine <=> Acetate + UDP-3-O-(beta-hydroxymyristoyl)-D-glucosamine  (cytosol)
   Genes: GLA29479_RS08930

10. (3R)-3-hydroxymyristoyl-[acyl-carrier protein]:UDP-3-O-[(3R)-3-hydroxymyristoyl]-alpha-D-glucosamine N-acetyltransferase (rxn06723_c0), EC 2.3.1.191
   UDP-3-O-(beta-hydroxymyristoyl)-D-glucosamine + HMA => UDP-2,3-bis(3-hydroxytetradecanoyl)glucosamine + ACP  (cytosol)
   Genes: GLA29479_RS20040

11. UDP-2,3-bis(3-hydroxytetradecanoyl)glucosamine:2,3-bis-(3-hydroxytetradecanoyl)-alpha-D-glucosaminyl-1-phosphate 2,3-bis(3-hydroxytetradecanoyl)-glucosaminyltransferase (rxn03159_c0), EC 2.4.1.182
   UDP-2,3-bis(3-hydroxytetradecanoyl)glucosamine + Lipid X <=> UDP + Lipid A disaccharide  (cytosol)
   Genes: GLA29479_RS20060

12. ATP:2,3,2',3'-tetrakis(3-hydroxytetradecanoyl)-D-glucosaminyl-beta-D-1,6-glucosaminyl-alpha-phosphate 4-O'-phosphotransferase (rxn03181_c0), EC 2.7.1.130
   ATP + Lipid A disaccharide <=> ADP + H+ + Lipid IV(A)  (cytosol)
   Genes: GLA29479_RS07150

13. UDP-2,3-bis[(3R)-3-hydroxymyristoyl]-alpha-D-glucosamine 2,3-bis[(3R)-3-hydroxymyristoyl]-beta-D-glucosaminyl 1-phosphate phosphohydrolase (rxn03130_c0), EC 3.6.1.54
   H2O + UDP-2,3-bis(3-hydroxytetradecanoyl)glucosamine => 2 H+ + UMP + Lipid X  (cytosol)
   Genes: GLA29479_RS04345

14. D-glycero-beta-D-manno-heptose-7-phosphate aldose-ketose-isomerase (rxn03917_c0), EC 5.3.1.28
   Sedoheptulose7-phosphate => D-Glycero-D-manno-heptose7-phosphate  (cytosol)

15. ATP:D-glycero-beta-D-manno-heptose 7-phosphate 1-phosphotransferase (rxn03918_c0), EC 2.7.1.167
   ATP + D-Glycero-D-manno-heptose7-phosphate => ADP + H+ + D-Glycero-D-manno-heptose1-7-bisphosphate  (cytosol)

16. D-glycero-beta-D-manno-heptose 1,7-bisphosphate 7-phosphohydrolase (rxn03919_c0), EC 3.1.3.82
   H2O + D-Glycero-D-manno-heptose1-7-bisphosphate => Phosphate + D-Glycero-D-manno-heptose1-phosphate  (cytosol)

17. ATP:D-glycero-beta-D-manno-heptose 1-phosphate adenylyltransferase (rxn03916_c0), EC 2.7.7.70
   ATP + D-Glycero-D-manno-heptose1-phosphate => PPi + ADP-D-glycero-D-manno-heptose  (cytosol)

18. ADP-D-glycero-D-manno-heptose 6-epimerase (rxn03511_c0), EC 5.1.3.20
   ADP-D-glycero-D-manno-heptose => ADP-L-glycero-D-manno-heptose  (cytosol)

Genes: GLA29479_RS07150, GLA29479_RS03800, GLA29479_RS03050, GLA29479_RS20060, GLA29479_RS20040, GLA29479_RS08930, GLA29479_RS07145, GLA29479_RS15405, GLA29479_RS22065, GLA29479_RS20050, GLA29479_RS04345